Gut microbiome atlas model msp_1747: Butanoate metabolism
Organism: Faecalicatena fissicatena (metagenomic species pangenome msp_1747)
12 reactions.
The model file names no subsystems; reactions are grouped by the subsystem or pathway that their identifiers have in BiGG, VMH, KEGG or MetaCyc, so a group may be only a fragment of its pathway.

1. butyraldehyde:NAD+ oxidoreductase (CoA-acetylating) (rxn00869), EC 1.2.1.10, 1.2.1.57
   NAD + CoA + Butanal → NADH + H+ + Butyryl-CoA  (cytosol)

2. Butanoyl-CoA:orthophosphate butanoyltransferase (rxn00871), EC 2.3.1.19
   Phosphate + H+ + Butyryl-CoA ⇌ CoA + Butanoylphosphate  (cytosol)

3. ATP:butyrate 1-phosphotransferase (rxn01236), EC 2.7.2.7
   ADP + Butanoylphosphate → ATP + H+ + Butyrate  (cytosol)

4. Acetoin:NAD+ oxidoreductase (rxn01685), EC 1.1.1.5, 1.1.1.4
   NADH + H+ + DTYL → NAD + ACTN  (cytosol)

5. (S,S)-Butane-2,3-diol:NAD+ oxidoreductase (rxn01686), EC 1.1.1.76
   NADH + H+ + ACTN → NAD + (S,S)-2,3-Butanediol  (cytosol)

6. (R,R)-Butane-2,3-diol:NAD+ oxidoreductase (rxn02112), EC 1.1.1.4
   NAD + BDOH ⇌ NADH + H+ + ACTN  (cytosol)

7. rxn02527, EC 1.1.1.-
   NADH + H+ + Butanal → NAD + n-Butanol  (cytosol)

8. rxn02528, EC 1.1.1.-
   NADPH + H+ + Butanal ⇌ NADP + n-Butanol  (cytosol)

9. rxn02768, EC 4.2.1.-
   H2O + Glutaconyl-1-CoA ⇌ 2-Hydroxyglutaryl-CoA  (cytosol)

10. (E)-Glutaconate CoA-transferase (rxn02810), EC 2.8.3.12
   Acetyl-CoA + 2-Hydroxyglutarate ⇌ Acetate + 2-Hydroxyglutaryl-CoA  (cytosol)

11. acetyl-CoA: 4-hydroxybutanoate CoA transferase (rxn03641), EC 2.8.3.-
   Acetyl-CoA + 4-Hydroxybutanoate ⇌ Acetate + 4-Hydroxybutyryl-CoA  (cytosol)

12. 3-Butyn-1-al:NAD+ oxidoreductase (rxn03468), EC 1.2.1.3
   H2O + NAD + 3-Butyn-1-al → NADH + 2 H+ + 3-Butynoate  (cytosol)